Glycolysis and Gluconeogenesis in Flavobacterium johnsoniae UW101
Subsystem of Flavobacterium_johnsonia_johnsoniae_UW101_SEED_model (yw595/SEED), a genome-scale metabolic model of Flavobacterium johnsoniae UW101. It holds 5 reactions and 7 genes.

1. D-Glyceraldehyde-3-phosphate:NAD+ oxidoreductase(phosphorylating), EC 1.2.1.13
   NAD + Phosphate + Glyceraldehyde3-phosphate <=> NADH + 1,3-Bisphospho-D-glycerate  (cytosol)
   Genes: (peg.20) or (peg.227) or (peg.4551)

2. ATP:3-phospho-D-glycerate 1-phosphotransferase, EC 2.7.2.3
   ATP + H+ + 3-Phosphoglycerate <=> ADP + 1,3-Bisphospho-D-glycerate  (cytosol)
   Genes: peg.972

3. 2-Phospho-D-glycerate 2,3-phosphomutase, EC 5.4.2.4
   2-Phospho-D-glycerate <=> 3-Phosphoglycerate  (cytosol)
   Genes: peg.1758

4. 2-Phospho-D-glycerate hydro-lyase, EC 4.2.1.11
   2-Phospho-D-glycerate <=> H2O + Phosphoenolpyruvate  (cytosol)
   Genes: peg.366

5. D-Fructose-1,6-bisphosphate 1-phosphohydrolase, EC 3.1.3.11
   H2O + D-fructose-1,6-bisphosphate => Phosphate + H+ + D-fructose-6-phosphate  (cytosol)
   Genes: peg.530

Genes: peg.20, peg.227, peg.4551, peg.1758, peg.366, peg.972, peg.530